Penicillium flavigenum (RamanLab/Metabolic-Modelling-of-the-ISS-Microbiome): genome-scale metabolic model of Penicillium flavigenum
File Penicillium flavigenum.xml in the GitHub repository RamanLab/Metabolic-Modelling-of-the-ISS-Microbiome.

The model has 1321 reactions, 1256 metabolites and 866 genes. Metabolites by compartment: cytosol 738, m0 242, extracellular space 171, compartment x0 105.
The model file names no subsystems; reactions are grouped by the subsystem or pathway that their identifiers have in BiGG, VMH, KEGG or MetaCyc, so a group may be only a fragment of its pathway.

Subsystems (reactions, genes):
- Reactions with no subsystem: 441, 235
- Exchange and demand reactions: 173, 0
- Transport: 104, 90
- Purine metabolism: 47, 35
- Pyrimidine metabolism: 33, 27
- Glycolysis / Gluconeogenesis: 22, 36
- Glycine, serine and threonine metabolism: 20, 35
- Alanine, aspartate and glutamate metabolism: 20, 29
- Arginine and proline metabolism: 18, 27
- Pyruvate metabolism: 17, 20
- Cysteine and methionine metabolism: 17, 18
- Phenylalanine, tyrosine and tryptophan biosynthesis: 14, 11
- Galactose metabolism: 14, 17
- Fatty acid biosynthesis: 13, 8
- Pentose phosphate pathway: 12, 16
- Glyoxylate and dicarboxylate metabolism: 12, 19
- Citrate cycle (TCA cycle): 12, 18
- Fatty acid elongation: 12, 6
- Pentose and glucuronate interconversions: 11, 15
- Cell Envelope Biosynthesis: 11, 5
- Amino sugar and nucleotide sugar metabolism: 10, 12
- Fatty Acid Degradation: 10, 9
- Starch and sucrose metabolism: 10, 24
- Nicotinate and nicotinamide metabolism: 9, 9
- Porphyrin and chlorophyll metabolism: 9, 6
- Alternate Carbon Metabolism: 9, 20
- Fructose and mannose metabolism: 9, 14
- Tryptophan metabolism: 8, 21
- Riboflavin metabolism: 8, 6
- Vitamin B6 metabolism: 8, 5
- Valine, leucine and isoleucine degradation: 7, 12
- Propanoate metabolism: 7, 7
- Phenylalanine metabolism: 7, 18
- Pantothenate and CoA biosynthesis: 7, 14
- Terpenoid backbone biosynthesis: 7, 6
- Glycerolipid metabolism: 7, 15
- Histidine metabolism: 6, 6
- Glutathione metabolism: 6, 12
- Ubiquinone and other terpenoid-quinone biosynthesis: 6, 7
- One carbon pool by folate: 6, 5
- Thiamine metabolism: 5, 5
- fatty acid beta-oxidation II (peroxisome): 5, 1
- Folate biosynthesis: 5, 5
- Methane metabolism: 5, 16
- Valine, leucine and isoleucine biosynthesis: 5, 7
- Lysine biosynthesis: 4, 4
- long-chain fatty acid activation: 4, 5
- Membrane Lipid Metabolism: 4, 8
- Streptomycin biosynthesis: 4, 7
- Tyrosine metabolism: 4, 5
- Nitrogen metabolism: 4, 5
- Steroid biosynthesis: 4, 6
- Transport, extracellular: 4, 0
- Glycerophospholipid metabolism: 3, 5
- Sulfur metabolism: 3, 3
- Valine, leucine, and isoleucine metabolism: 3, 4
- Taurine and hypotaurine metabolism: 3, 7
- Threonine and Lysine Metabolism: 3, 3
- superpathway of ergosterol biosynthesis I: 3, 4
- Butanoate metabolism: 2, 4
- Arabinose Metabolism: 2, 4
- Fatty Acid Metabolism: 2, 2
- NAD de novo biosynthesis II (from tryptophan): 2, 3
- Purine and Pyrimidine Biosynthesis: 2, 3
- Biotin metabolism: 2, 4
- Fatty acid activation: 2, 5
- Inositol phosphate metabolism: 2, 3
- Biosynthesis of unsaturated fatty acids: 2, 4
- (aminomethyl)phosphonate degradation: 2, 1
- Cofactor and Prosthetic Group Biosynthesis: 2, 1
- beta-Alanine metabolism: 2, 3
- Oxidative Phosphorylation: 2, 12
- Carbon fixation in photosynthetic organisms: 2, 3
- Nucleotides: 2, 2
- L-dopa and L-dopachrome biosynthesis: 2, 2
- Glutamate metabolism: 2, 1
- Methionine Metabolism: 1, 1
- trehalose biosynthesis I: 1, 7
- Cysteine Metabolism: 1, 1
- Nucleotide Salvage Pathway: 1, 1
- superpathway of chorismate metabolism: 1, 1
- Synthesis and degradation of ketone bodies: 1, 2
- L-lysine biosynthesis I: 1, 1
- superpathway of allantoin degradation in yeast: 1, 1
- Ascorbate and aldarate metabolism: 1, 1
- Carnitine shuttle: 1, 1
- 2-deoxy-D-glucose 6-phosphate degradation: 1, 1
- choline-O-sulfate degradation: 1, 1
- oxalate biosynthesis: 1, 1
- Methionine and cysteine metabolism: 1, 1
- Chloroalkane and chloroalkene degradation: 1, 1
- L-valine degradation I: 1, 1
- Benzoate degradation: 1, 1
- pyruvate fermentation to ethanol II: 1, 4
- suberin monomers biosynthesis: 1, 1
- superpathway of L-cysteine biosynthesis (fungi): 1, 1
- Sphingolipid metabolism: 1, 2
- isopropylamine degradation: 1, 6
- Transport, Mitochondrial: 1, 1
- Lysine degradation: 1, 1
- Cholesterol metabolism: 1, 1
- Proline Metabolism: 1, 3
- Citric Acid Cycle: 1, 2
- spermine and spermidine degradation I: 1, 1
- glycogen degradation I: 1, 1
- Fatty acid synthesis: 1, 0
- Transport, Outer Membrane Porin: 1, 0
- Inorganic Ion Transport and Metabolism: 1, 0
- Transport, Nuclear: 1, 0

Biomass reaction r1463 (biomass formation): 0.04 amino acid pool [cytosol] + 104 ATP [cytosol] + 0.25 cellwall [cytosol] + 0.0001 Cofactors [cytosol] + 0.01 deoxyribonucleic acids [cytosol] + 0.005 glycerides and free fatty acids [cytosol] + 104 H2O [cytosol] + other lipids [cytosol] + 0.035 Phospholipids [extracellular space] + 0.45 Protein [cytosol] + 0.08 ribonucleic acids [cytosol] + 0.01 sterol esters [cytosol] => 104 ADP [cytosol] + Biomass [cytosol] + 104 Phosphate [cytosol]